blankName (saracardoso/Metabolic_Models): Beta oxidation of even-chain fatty acids (mitochondrial)
Organism: Homo sapiens
59 reactions and 13 genes.

reaction | equation | compartment | EC | gene rule | PMID
MAR03107 | docosanoyl-CoA + FAD => (2E)-docosenoyl-CoA + FADH2 | mitochondria | 1.3.8.7, 1.3.8.8, 1.3.8.9, 1.3.99.- | ACADVL or ACADL or ACADM or ACAD9 | -
MAR03108 | (2E)-docosenoyl-CoA + H2O => 3-hydroxydocosanoyl-CoA | mitochondria | 4.2.1.17 | HADHA and EHHADH and ECHS1 | -
MAR03109 | 3-hydroxydocosanoyl-CoA + NAD+ => 3-oxodocosanoyl-CoA + H+ + NADH | mitochondria | 1.1.1.35, 1.1.1.211 | HSD17B10 and HADHA and HADH | -
MAR03110 | 3-oxodocosanoyl-CoA + CoA => acetyl-CoA + eicosanoyl-CoA | mitochondria | 2.3.1.16, 1.1.1.211 | HADHA and HADHB and ACAA2 | -
MAR03111 | eicosanoyl-CoA + FAD => (2E)-eicosenoyl-CoA + FADH2 | mitochondria | 1.3.8.7, 1.3.8.8, 1.3.8.9, 1.3.99.- | ACADVL or ACADL or ACADM or ACAD9 | -
MAR03112 | (2E)-eicosenoyl-CoA + H2O => 3-hydroxyeicosanoyl-CoA | mitochondria | 4.2.1.17 | HADHA and EHHADH and ECHS1 | -
MAR03113 | 3-hydroxyeicosanoyl-CoA + NAD+ => 3-oxoeicosanoyl-CoA + H+ + NADH | mitochondria | 1.1.1.35, 1.1.1.211 | HSD17B10 and HADHA and HADH | -
MAR03114 | 3-oxoeicosanoyl-CoA + CoA => acetyl-CoA + stearoyl-CoA | mitochondria | 2.3.1.16, 1.1.1.211 | HADHA and HADHB and ACAA2 | -
MAR03115 | FAD + stearoyl-CoA => (2E)-octadecenoyl-CoA + FADH2 | mitochondria | 1.3.8.7, 1.3.8.8, 1.3.8.9, 1.3.99.- | ACADVL or ACADL or ACADM or ACAD9 | - Closed in the default model.
MAR03116 | (2E)-octadecenoyl-CoA + H2O => 3-hydroxyoctadecanoyl-CoA | mitochondria | 4.2.1.17 | HADHA and EHHADH and ECHS1 | -
MAR03117 | 3-hydroxyoctadecanoyl-CoA + NAD+ => 3-oxooctadecanoyl-CoA + H+ + NADH | mitochondria | 1.1.1.35, 1.1.1.211 | HSD17B10 and HADHA and HADH | -
MAR03118 | 3-oxooctadecanoyl-CoA + CoA => acetyl-CoA + palmitoyl-CoA | mitochondria | 2.3.1.16, 1.1.1.211 | HADHA and HADHB and ACAA2 | -
MAR03121 | FAD + palmitoyl-CoA => (2E)-hexadecenoyl-CoA + FADH2 | mitochondria | 1.3.8.7, 1.3.8.8, 1.3.8.9, 1.3.99.- | ACADVL or ACADL or ACADM or ACAD9 | 13295225, 1540149 Closed in the default model.
MAR03122 | (2E)-hexadecenoyl-CoA + H2O => (S)-3-hydroxyhexadecanoyl-CoA | mitochondria | 4.2.1.17 | HADHA and EHHADH and ECHS1 | 8012501, 8188243, 1550553
MAR03123 | (S)-3-hydroxyhexadecanoyl-CoA + NAD+ => 3-oxopalmitoyl-CoA + H+ + NADH | mitochondria | 1.1.1.35, 1.1.1.211 | HSD17B10 and HADHA and HADH | 10231530, 10329704, 1550553, 1651711, 7150615, 8188243, 8687463, 9553139
MAR03125 | 3-oxopalmitoyl-CoA + CoA => acetyl-CoA + myristoyl-CoA | mitochondria | 2.3.1.16, 1.1.1.211 | HADHA and HADHB and ACAA2 | 10706581, 1121274, 1679347, 3194209, 6378901, 8241273
MAR03128 | FAD + myristoyl-CoA => (2E)-tetradecenoyl-CoA + FADH2 | mitochondria | 1.3.8.7, 1.3.8.8, 1.3.8.9, 1.3.99.- | ACADVL or ACADL or ACADM or ACAD9 | 13295225, 1540149
MAR03129 | (2E)-tetradecenoyl-CoA + H2O => (S)-3-hydroxytetradecanoyl-CoA | mitochondria | 4.2.1.17 | HADHA and EHHADH and ECHS1 | 8012501, 8188243, 1550553
MAR03130 | (S)-3-hydroxytetradecanoyl-CoA + NAD+ => 3-oxotetradecanoyl-CoA + H+ + NADH | mitochondria | 1.1.1.35, 1.1.1.211 | HSD17B10 and HADHA and HADH | 10231530, 10329704, 1550553, 1651711, 7150615, 8188243, 8687463, 9553139, 1550553
MAR03132 | 3-oxotetradecanoyl-CoA + CoA => acetyl-CoA + lauroyl-CoA | mitochondria | 2.3.1.16, 1.1.1.211 | HADHA and HADHB and ACAA2 | 1121274, 1679347, 3194209, 6378901, 8241273, 1550553
MAR03135 | FAD + lauroyl-CoA => (2E)-dodecenoyl-CoA + FADH2 | mitochondria | 1.3.8.7, 1.3.8.8, 1.3.8.9, 1.3.99.- | ACADVL or ACADL or ACADM or ACAD9 | 13295225, 1540149 Closed in the default model.
MAR03136 | (2E)-dodecenoyl-CoA + H2O => (S)-3-hydroxydodecanoyl-CoA | mitochondria | 4.2.1.17 | HADHA and EHHADH and ECHS1 | 8012501, 8188243, 13295248
MAR03137 | (S)-3-hydroxydodecanoyl-CoA + NAD+ => 3-oxododecanoyl-CoA + H+ + NADH | mitochondria | 1.1.1.35, 1.1.1.211 | HSD17B10 and HADHA and HADH | 10231530, 10329704, 1550553, 1651711, 7150615, 8188243, 8687463, 9553139, 8687463
MAR03139 | 3-oxododecanoyl-CoA + CoA => acetyl-CoA + decanoyl-CoA | mitochondria | 2.3.1.16, 1.1.1.211 | HADHA and HADHB and ACAA2 | 1121274, 1679347, 3194209, 6378901, 8241273, 1550553
MAR03142 | decanoyl-CoA + FAD => (2E)-decenoyl-CoA + FADH2 | mitochondria | 1.3.8.7, 1.3.99.- | ACADM or ACAD9 | 13295225, 3597357 Closed in the default model.
MAR03143 | (2E)-decenoyl-CoA + H2O => (S)-hydroxydecanoyl-CoA | mitochondria | 4.2.1.17 | HADHA and EHHADH and ECHS1 | 8012501, 8188243, 13295248
MAR03144 | (S)-hydroxydecanoyl-CoA + NAD+ => 3-oxodecanoyl-CoA + H+ + NADH | mitochondria | 1.1.1.35, 1.1.1.211 | HSD17B10 and HADHA and HADH | 10231530, 10329704, 1550553, 1651711, 7150615, 8188243, 8687463, 9553139, 8687463
MAR03146 | 3-oxodecanoyl-CoA + CoA => acetyl-CoA + octanoyl-CoA | mitochondria | 2.3.1.16, 1.1.1.211 | HADHA and HADHB and ACAA2 | 1121274, 1679347, 3194209, 6378901, 8241273, 1550553
MAR03149 | FAD + octanoyl-CoA => (2E)-octenoyl-CoA + FADH2 | mitochondria | 1.3.8.7, 1.3.99.- | ACADM or ACAD9 | 13295225, 3597357
MAR03150 | (2E)-octenoyl-CoA + H2O => (S)-hydroxyoctanoyl-CoA | mitochondria | 4.2.1.17 | HADHA and EHHADH and ECHS1 | 8012501, 8188243, 13295248
MAR03151 | (S)-hydroxyoctanoyl-CoA + NAD+ => 3-oxooctanoyl-CoA + H+ + NADH | mitochondria | 1.1.1.35, 1.1.1.211 | HSD17B10 and HADHA and HADH | 10231530, 10329704, 1550553, 1651711, 7150615, 8188243, 8687463, 9553139, 8687463
MAR03153 | 3-oxooctanoyl-CoA + CoA => acetyl-CoA + hexanoyl-CoA | mitochondria | 2.3.1.16, 1.1.1.211 | HADHA and HADHB and ACAA2 | 1121274, 1679347, 3194209, 6378901, 8241273, 1550553
MAR03156 | FAD + hexanoyl-CoA => (2E)-hexenoyl-CoA + FADH2 | mitochondria | 1.3.8.5 | ACADSB | 13295225, 3597357
MAR03157 | (2E)-hexenoyl-CoA + H2O => (S)-hydroxyhexanoyl-CoA | mitochondria | 4.2.1.17 | HADHA and EHHADH and ECHS1 | 8012501, 8188243, 13295248
MAR03158 | (S)-hydroxyhexanoyl-CoA + NAD+ => 3-oxohexanoyl-CoA + H+ + NADH | mitochondria | 1.1.1.35, 1.1.1.211 | HSD17B10 and HADHA and HADH | 10231530, 10329704, 1550553, 1651711, 7150615, 8188243, 8687463, 9553139, 8687463
MAR03160 | 3-oxohexanoyl-CoA + CoA => acetyl-CoA + butyryl-CoA | mitochondria | 2.3.1.16, 1.1.1.211 | HADHA and HADHB and ACAA2 | 10806397, 1121274, 1679347, 1735445, 1979337, 2048733, 3194209, 6378901, 8241273, 1550553
MAR03398 | (9E)-tetradecenoyl-CoA + 6 CoA + 5 FAD + 6 H2O + 6 NAD+ => 7 acetyl-CoA + 5 FADH2 + 6 H+ + 6 NADH | mitochondria | 4.2.1.17, 1.1.1.35, 1.1.1.211, 1.3.8.7, 1.3.8.8, 1.3.8.9, 2.3.1.16 | ACAA1 or HSD17B10 or ACADVL or HADHA or ACADL or ACADM or ECHS1 or HADHB or HADH or ACAA2 or ACAD9 | -
MAR03406 | (13Z)-octadecenoyl-CoA + 8 CoA + 7 FAD + 8 H2O + 8 NAD+ => 9 acetyl-CoA + 7 FADH2 + 8 H+ + 8 NADH | mitochondria | 4.2.1.17, 1.1.1.35, 1.1.1.211, 1.3.8.7, 1.3.8.8, 1.3.8.9, 2.3.1.16 | ACAA1 or HSD17B10 or ACADVL or HADHA or ACADL or ACADM or ECHS1 or HADHB or HADH or ACAA2 or ACAD9 | -
MAR03407 | (9E)-octadecenoyl-CoA + 8 CoA + 7 FAD + 8 H2O + 8 NAD+ => 9 acetyl-CoA + 7 FADH2 + 8 H+ + 8 NADH | mitochondria | 4.2.1.17, 1.1.1.35, 1.1.1.211, 1.3.8.7, 1.3.8.8, 1.3.8.9, 2.3.1.16 | ACAA1 or HSD17B10 or ACADVL or HADHA or ACADL or ACADM or ECHS1 or HADHB or HADH or ACAA2 or ACAD9 | -
MAR03408 | (7Z)-octadecenoyl-CoA + 8 CoA + 7 FAD + 8 H2O + 8 NAD+ => 9 acetyl-CoA + 7 FADH2 + 8 H+ + 8 NADH | mitochondria | 4.2.1.17, 1.1.1.35, 1.1.1.211, 1.3.8.7, 1.3.8.8, 1.3.8.9, 2.3.1.16 | ACAA1 or HSD17B10 or ACADVL or HADHA or ACADL or ACADM or ECHS1 or HADHB or HADH or ACAA2 or ACAD9 | -
MAR03409 | (6Z,9Z)-octadecadienoyl-CoA + 8 CoA + 6 FAD + 8 H2O + 8 NAD+ => 9 acetyl-CoA + 6 FADH2 + 8 H+ + 8 NADH | mitochondria | 4.2.1.17, 1.1.1.35, 1.1.1.211, 1.3.8.7, 1.3.8.8, 1.3.8.9, 2.3.1.16 | ACAA1 or HSD17B10 or ACADVL or HADHA or ACADL or ACADM or ECHS1 or HADHB or HADH or ACAA2 or ACAD9 | - Closed in the default model.
MAR03411 | 9-eicosenoyl-CoA + 9 CoA + 8 FAD + 9 H2O + 9 NAD+ => 10 acetyl-CoA + 8 FADH2 + 9 H+ + 9 NADH | mitochondria | 4.2.1.17, 1.1.1.35, 1.1.1.211, 1.3.8.7, 1.3.8.8, 1.3.8.9, 2.3.1.16 | ACAA1 or HSD17B10 or ACADVL or HADHA or ACADL or ACADM or ECHS1 or HADHB or HADH or ACAA2 or ACAD9 | -
MAR03413 | (8Z,11Z)-eicosadienoyl-CoA + 9 CoA + 7 FAD + 9 H2O + 9 NAD+ => 10 acetyl-CoA + 7 FADH2 + 9 H+ + 9 NADH | mitochondria | 4.2.1.17, 1.1.1.35, 1.1.1.211, 1.3.8.7, 1.3.8.8, 1.3.8.9, 2.3.1.16 | ACAA1 or HSD17B10 or ACADVL or HADHA or ACADL or ACADM or ECHS1 or HADHB or HADH or ACAA2 or ACAD9 | -
MAR03414 | (5Z,8Z,11Z)-eicosatrienoyl-CoA + 9 CoA + 6 FAD + 9 H2O + 9 NAD+ => 10 acetyl-CoA + 6 FADH2 + 9 H+ + 9 NADH | mitochondria | 4.2.1.17, 1.1.1.35, 1.1.1.211, 1.3.8.7, 1.3.8.8, 1.3.8.9, 2.3.1.16 | ACAA1 or HSD17B10 or ACADVL or HADHA or ACADL or ACADM or ECHS1 or HADHB or HADH or ACAA2 or ACAD9 | -
MAR03416 | (11Z)-docosenoyl-CoA + 10 CoA + 9 FAD + 10 H2O + 10 NAD+ => 11 acetyl-CoA + 9 FADH2 + 10 H+ + 10 NADH | mitochondria | 4.2.1.17, 1.1.1.35, 1.1.1.211, 1.3.8.7, 1.3.8.8, 1.3.8.9, 2.3.1.16 | ACAA1 or HSD17B10 or ACADVL or HADHA or ACADL or ACADM or ECHS1 or HADHB or HADH or ACAA2 or ACAD9 | -
MAR03421 | (7Z,10Z,13Z,16Z)-docosatetraenoyl-CoA + 10 CoA + 6 FAD + 10 H2O + 10 NAD+ => 11 acetyl-CoA + 6 FADH2 + 10 H+ + 10 NADH | mitochondria | 4.2.1.17, 1.1.1.35, 1.1.1.211, 1.3.8.7, 1.3.8.8, 1.3.8.9, 2.3.1.16 | ACAA1 or HSD17B10 or ACADVL or HADHA or ACADL or ACADM or ECHS1 or HADHB or HADH or ACAA2 or ACAD9 | - Closed in the default model.
MAR03422 | (4Z,7Z,10Z,13Z,16Z)-docosapentaenoyl-CoA + 10 CoA + 5 FAD + 10 H2O + 10 NAD+ => 11 acetyl-CoA + 5 FADH2 + 10 H+ + 10 NADH | mitochondria | 4.2.1.17, 1.1.1.35, 1.1.1.211, 1.3.8.7, 1.3.8.8, 1.3.8.9, 2.3.1.16 | ACAA1 or HSD17B10 or ACADVL or HADHA or ACADL or ACADM or ECHS1 or HADHB or HADH or ACAA2 or ACAD9 | - Closed in the default model.
MAR03423 | (11Z,14Z)-eicosadienoyl-CoA + 9 CoA + 7 FAD + 9 H2O + 9 NAD+ => 10 acetyl-CoA + 7 FADH2 + 9 H+ + 9 NADH | mitochondria | 4.2.1.17, 1.1.1.35, 1.1.1.211, 1.3.8.7, 1.3.8.8, 1.3.8.9, 2.3.1.16 | ACAA1 or HSD17B10 or ACADVL or HADHA or ACADL or ACADM or ECHS1 or HADHB or HADH or ACAA2 or ACAD9 | -
MAR03424 | (13Z,16Z)-docosadienoyl-CoA + 10 CoA + 8 FAD + 10 H2O + 10 NAD+ => 11 acetyl-CoA + 8 FADH2 + 10 H+ + 10 NADH | mitochondria | 4.2.1.17, 1.1.1.35, 1.1.1.211, 1.3.8.7, 1.3.8.8, 1.3.8.9, 2.3.1.16 | ACAA1 or HSD17B10 or ACADVL or HADHA or ACADL or ACADM or ECHS1 or HADHB or HADH or ACAA2 or ACAD9 | -
MAR03425 | 10,13,16-docosatrienoyl-CoA + 10 CoA + 7 FAD + 10 H2O + 10 NAD+ => 11 acetyl-CoA + 7 FADH2 + 10 H+ + 10 NADH | mitochondria | 4.2.1.17, 1.1.1.35, 1.1.1.211, 1.3.8.7, 1.3.8.8, 1.3.8.9, 2.3.1.16 | ACAA1 or HSD17B10 or ACADVL or HADHA or ACADL or ACADM or ECHS1 or HADHB or HADH or ACAA2 or ACAD9 | -
MAR03426 | 8 CoA + 5 FAD + 8 H2O + linolenoyl-CoA + 8 NAD+ => 9 acetyl-CoA + 5 FADH2 + 8 H+ + 8 NADH | mitochondria | 4.2.1.17, 1.1.1.35, 1.1.1.211, 1.3.8.7, 1.3.8.8, 1.3.8.9, 2.3.1.16 | ACAA1 or HSD17B10 or ACADVL or HADHA or ACADL or ACADM or ECHS1 or HADHB or HADH or ACAA2 or ACAD9 | - Closed in the default model.
MAR09719 | (6Z,9Z,12Z,15Z)-octadecatetraenoyl-CoA + 8 CoA + 4 FAD + 8 H2O + 8 NAD+ => 9 acetyl-CoA + 4 FADH2 + 8 H+ + 8 NADH | mitochondria | 4.2.1.17, 1.1.1.35, 1.1.1.211, 1.3.8.7, 1.3.8.8, 1.3.8.9, 2.3.1.16 | ACAA1 or HSD17B10 or ACADVL or HADHA or ACADL or ACADM or ECHS1 or HADHB or HADH or ACAA2 or ACAD9 | - Closed in the default model.
MAR03427 | (8Z,11Z,14Z,17Z)-eicosatetraenoyl-CoA + 9 CoA + 5 FAD + 9 H2O + 9 NAD+ => 10 acetyl-CoA + 5 FADH2 + 9 H+ + 9 NADH | mitochondria | 4.2.1.17, 1.1.1.35, 1.1.1.211, 1.3.8.7, 1.3.8.8, 1.3.8.9, 2.3.1.16 | ACAA1 or HSD17B10 or ACADVL or HADHA or ACADL or ACADM or ECHS1 or HADHB or HADH or ACAA2 or ACAD9 | - Closed in the default model.
MAR03428 | (5Z,8Z,11Z,14Z,17Z)-eicosapentaenoyl-CoA + 9 CoA + 4 FAD + 9 H2O + 9 NAD+ => 10 acetyl-CoA + 4 FADH2 + 9 H+ + 9 NADH | mitochondria | 4.2.1.17, 1.1.1.35, 1.1.1.211, 1.3.8.7, 1.3.8.8, 1.3.8.9, 2.3.1.16 | ACAA1 or HSD17B10 or ACADVL or HADHA or ACADL or ACADM or ECHS1 or HADHB or HADH or ACAA2 or ACAD9 | - Closed in the default model.
MAR03429 | (7Z,10Z,13Z,16Z,19Z)-docosapentaenoyl-CoA + 10 CoA + 5 FAD + 10 H2O + 10 NAD+ => 11 acetyl-CoA + 5 FADH2 + 10 H+ + 10 NADH | mitochondria | 4.2.1.17, 1.1.1.35, 1.1.1.211, 1.3.8.7, 1.3.8.8, 1.3.8.9, 2.3.1.16 | ACAA1 or HSD17B10 or ACADVL or HADHA or ACADL or ACADM or ECHS1 or HADHB or HADH or ACAA2 or ACAD9 | -
MAR03430 | (4Z,7Z,10Z,13Z,16Z,19Z)-docosahexaenoyl-CoA + 10 CoA + 4 FAD + 10 H2O + 10 NAD+ => 11 acetyl-CoA + 4 FADH2 + 10 H+ + 10 NADH | mitochondria | 4.2.1.17, 1.1.1.35, 1.1.1.211, 1.3.8.7, 1.3.8.8, 1.3.8.9, 2.3.1.16 | ACAA1 or HSD17B10 or ACADVL or HADHA or ACADL or ACADM or ECHS1 or HADHB or HADH or ACAA2 or ACAD9 | - Closed in the default model.
MAR03431 | (11Z,14Z,17Z)-eicosatrienoyl-CoA + 9 CoA + 6 FAD + 9 H2O + 9 NAD+ => 10 acetyl-CoA + 6 FADH2 + 9 H+ + 9 NADH | mitochondria | 4.2.1.17, 1.1.1.35, 1.1.1.211, 1.3.8.7, 1.3.8.8, 1.3.8.9, 2.3.1.16 | ACAA1 or HSD17B10 or ACADVL or HADHA or ACADL or ACADM or ECHS1 or HADHB or HADH or ACAA2 or ACAD9 | -
MAR03432 | 13,16,19-docosatrienoyl-CoA + 10 CoA + 7 FAD + 10 H2O + 10 NAD+ => 11 acetyl-CoA + 7 FADH2 + 10 H+ + 10 NADH | mitochondria | 4.2.1.17, 1.1.1.35, 1.1.1.211, 1.3.8.7, 1.3.8.8, 1.3.8.9, 2.3.1.16 | ACAA1 or HSD17B10 or ACADVL or HADHA or ACADL or ACADM or ECHS1 or HADHB or HADH or ACAA2 or ACAD9 | -
MAR03433 | 10,13,16,19-docosatetraenoyl-CoA + 10 CoA + 6 FAD + 10 H2O + 10 NAD+ => 11 acetyl-CoA + 6 FADH2 + 10 H+ + 10 NADH | mitochondria | 4.2.1.17, 1.1.1.35, 1.1.1.211, 1.3.8.7, 1.3.8.8, 1.3.8.9, 2.3.1.16 | ACAA1 or HSD17B10 or ACADVL or HADHA or ACADL or ACADM or ECHS1 or HADHB or HADH or ACAA2 or ACAD9 | -

Genes: ACADVL, ACADL, ACADM, ACAD9, HADHA, EHHADH, ECHS1, HSD17B10, HADH, HADHB, ACAA2, ACADSB, ACAA1